Psychrobacter_cryohalolentis_S28_bc23__testmultiplegenomes.RAST.fbamodel (TheMEMOLab/SalmonMicrobialGenomeAtlas_SMGA): Pentose phosphate pathway
Organism: Psychrobacter cryohalolentis
7 reactions and 6 genes.
The model file names no subsystems; reactions are grouped by the subsystem or pathway that their identifiers have in BiGG, VMH, KEGG or MetaCyc, so a group may be only a fragment of its pathway.

reaction | equation | compartment | EC | gene rule | PMID
rxn01333_c0: sedoheptulose 7 phosphate D glyceraldehyde 3 phosphate glyceronetransferase | Glyceraldehyde3-phosphate + Sedoheptulose7-phosphate <-> D-fructose-6-phosphate + D-Erythrose4-phosphate | cytosol_0 | 2.2.1.2 | Psychrobacter_cryohalolentis_S28_bc23__testmultiplegenomes.RAST.CDS.1329 | -
rxn01200_c0: Sedoheptulose 7 phosphate D glyceraldehyde 3 phosphate glycolaldehyde transferase | Glyceraldehyde3-phosphate + Sedoheptulose7-phosphate <-> ribose-5-phosphate + D-Xylulose5-phosphate | cytosol_0 | 2.2.1.1 | Psychrobacter_cryohalolentis_S28_bc23__testmultiplegenomes.RAST.CDS.1997 | -
rxn00777_c0: D ribose 5 phosphate aldose ketose isomerase | ribose-5-phosphate <-> D-Ribulose5-phosphate | cytosol_0 | 5.3.1.6 | Psychrobacter_cryohalolentis_S28_bc23__testmultiplegenomes.RAST.CDS.1582 | -
rxn01116_c0: D-Ribulose-5-phosphate 3-epimerase | D-Ribulose5-phosphate <-> D-Xylulose5-phosphate | cytosol_0 | 5.1.3.1 | Psychrobacter_cryohalolentis_S28_bc23__testmultiplegenomes.RAST.CDS.2160 | -
rxn00770_c0: ATP D ribose 5 phosphate diphosphotransferase | ATP + ribose-5-phosphate <-> AMP + H+ + PRPP | cytosol_0 | 2.7.6.1 | Psychrobacter_cryohalolentis_S28_bc23__testmultiplegenomes.RAST.CDS.192 | -
rxn00772_c0: ATP:D-ribose 5-phosphotransferase | ATP + D-Ribose -> ADP + H+ + ribose-5-phosphate | cytosol_0 | 2.7.1.15 | Psychrobacter_cryohalolentis_S28_bc23__testmultiplegenomes.RAST.CDS.2375 | -
rxn01987_c0: Deoxyribokinase | ADP + H+ + deoxyribose-5-phosphate <-> ATP + Thyminose | cytosol_0 | 2.7.1.15 | Psychrobacter_cryohalolentis_S28_bc23__testmultiplegenomes.RAST.CDS.2375 | -

Genes: Psychrobacter_cryohalolentis_S28_bc23__testmultiplegenomes.RAST.CDS.1582, Psychrobacter_cryohalolentis_S28_bc23__testmultiplegenomes.RAST.CDS.2160, Psychrobacter_cryohalolentis_S28_bc23__testmultiplegenomes.RAST.CDS.1329, Psychrobacter_cryohalolentis_S28_bc23__testmultiplegenomes.RAST.CDS.192, Psychrobacter_cryohalolentis_S28_bc23__testmultiplegenomes.RAST.CDS.1997, Psychrobacter_cryohalolentis_S28_bc23__testmultiplegenomes.RAST.CDS.2375